One subsystem of AGORA2 Lactobacillus gasseri ATCC 33323, a genome-scale metabolic model of Lactobacillus gasseri ATCC 33323, version 2.01: 64 reactions and 1 gene.
Reactions are grouped by the subsystem they have in other AGORA2 strains.

- 3-Oxodecanoyl-[acyl-carrier protein] + H+ + NADPH <-> (R)-3-Hydroxydecanoyl-[acyl-carrier protein] + NADP+ in the cytoplasm. 3-oxoacyl-[acyl-carrier-protein] reductase (n-C10:0) (EC 1.1.1.100), encoded by 324831.17.peg.1334. MetaNetX MNXR68183.
- 10-methyl-3-oxo-undecanoyl-ACP + H+ + NADPH <-> 10-methyl-3-hydroxy-undecanoyl-ACP + NADP+ in the cytoplasm. 10-methyl-3-oxo-undecanoyl-ACPNADP+ oxidoreductase (EC 1.1.1.100), encoded by 324831.17.peg.1334. MetaNetX MNXR27696.
- 3-Oxododecanoyl-[acyl-carrier protein] + H+ + NADPH <-> (R)-3-Hydroxydodecanoyl-[acyl-carrier protein] + NADP+ in the cytoplasm. 3-oxoacyl-[acyl-carrier-protein] reductase (n-C12:0) (EC 1.1.1.100), encoded by 324831.17.peg.1334. MetaNetX MNXR68184.
- 12-methyl-3-oxo-tridecanoyl-ACP + H+ + NADPH <-> 12-methyl-3-hydroxy-tridecanoyl-ACP + NADP+ in the cytoplasm. 12-methyl-3-oxo-tridecanoyl-ACPNADP+ oxidoreductase (EC 1.1.1.100), encoded by 324831.17.peg.1334. MetaNetX MNXR27700.
- 3-Oxotetradecanoyl-[acyl-carrier protein] + H+ + NADPH <-> (R)-3-Hydroxytetradecanoyl-[acyl-carrier protein] + NADP+ in the cytoplasm. 3-oxoacyl-[acyl-carrier-protein] reductase (n-C14:0) (EC 1.1.1.100), encoded by 324831.17.peg.1334. MetaNetX MNXR68185.
- 14-methyl-3-oxo-pentadecanoyl-ACP + H+ + NADPH <-> 14-methyl-3-hydroxy-pentadecanoyl-ACP + NADP+ in the cytoplasm. 14-methyl-3-oxo-pentadecanoyl-ACPNADP+ oxidoreductase (EC 1.1.1.100), encoded by 324831.17.peg.1334. MetaNetX MNXR27704.
- 3-Oxohexadecanoyl-[acyl-carrier protein] + H+ + NADPH <-> R-3-hydroxypalmitoyl-[acyl-carrier protein] + NADP+ in the cytoplasm. 3-oxoacyl-[acyl-carrier-protein] reductase (n-C16:0) (EC 1.1.1.100), encoded by 324831.17.peg.1334. MetaNetX MNXR68186.
- 3-Oxooctadecanoyl-[acyl-carrier protein] + H+ + NADPH <-> (R)-3-Hydroxyoctadecanoyl-[acyl-carrier protein] + NADP+ in the cytoplasm. 3-oxoacyl-[acyl-carrier-protein] reductase (n-C18:0) (EC 1.1.1.100), encoded by 324831.17.peg.1334. MetaNetX MNXR27735.
- Acetoacetyl-ACP + H+ + NADPH <-> (3R)-3-Hydroxyacyl-[acyl-carrier protein] + NADP+ in the cytoplasm. 3-oxoacyl-[acyl-carrier-protein] reductase (n-C4:0) (EC 1.1.1.100), encoded by 324831.17.peg.1334. MetaNetX MNXR74285.
- 4-methyl-3-oxo-pentanoyl-ACP + H+ + NADPH <-> 4-methyl-3-hydroxy-pentanoyl-ACP + NADP+ in the cytoplasm. 4-methyl-3-oxo-pentanoyl-ACPNADP+ oxidoreductase (EC 1.1.1.100), encoded by 324831.17.peg.1334. MetaNetX MNXR27684.
- 3-Oxohexanoyl-[acyl-carrier protein] + H+ + NADPH <-> (R)-3-Hydroxyhexanoyl-[acyl-carrier protein] + NADP+ in the cytoplasm. 3-oxoacyl-[acyl-carrier-protein] reductase (n-C6:0) (EC 1.1.1.100), encoded by 324831.17.peg.1334. MetaNetX MNXR68190.
- 6-methyl-3-oxo-heptanoyl-ACP + H+ + NADPH <-> 6-methyl-3-hydroxy-heptanoyl-ACP + NADP+ in the cytoplasm. 6-methyl-3-oxo-heptanoyl-ACPNADP+ oxidoreductase (EC 1.1.1.100), encoded by 324831.17.peg.1334. MetaNetX MNXR27688.
- 3-Oxooctanoyl-[acyl-carrier protein] + H+ + NADPH <-> (R)-3-Hydroxyoctanoyl-[acyl-carrier protein] + NADP+ in the cytoplasm. 3-oxoacyl-[acyl-carrier-protein] reductase (n-C8:0) (EC 1.1.1.100), encoded by 324831.17.peg.1334. MetaNetX MNXR68191.
- 8-methyl-3-oxo-nonanoyl-ACP + H+ + NADPH <-> 8-methyl-3-hydroxy-nonanoyl-ACP + NADP+ in the cytoplasm. 8-methyl-3-oxo-nonanoyl-ACPNADP+ oxidoreductase (EC 1.1.1.100), encoded by 324831.17.peg.1334. MetaNetX MNXR27692.
- 3-methylbutanoyl-ACP,isovaleryl-ACP + H+ + Malonyl-[acyl-carrier protein] -> 5-methyl-3-oxo-hexanoyl-ACP + acyl carrier protein + CO2 in the cytoplasm. 3-methylbutanoyl-ACPmalonyl-[acyl-carrier-protein] C-acyltransferase (decarboxylating) (EC 2.3.1.41), no gene assigned. MetaNetX MNXR47561.
- 5-methyl-3-oxo-hexanoyl-ACP + H+ + NADPH <-> 5-methyl-3-hydroxy-hexanoyl-ACP + NADP+ in the cytoplasm. 5-methyl-3-oxo-hexanoyl-ACPNADP+ oxidoreductase (EC 1.1.1.100), encoded by 324831.17.peg.1334. MetaNetX MNXR27659.
- 5-methyl-3-hydroxy-hexanoyl-ACP -> 5-methyl-trans-hex-2-enoyl-ACP + H2O in the cytoplasm. 5-methyl-3-hydroxy-hexanoyl-ACP hydro-lyase (EC 4.2.1.59), no gene assigned. MetaNetX MNXR27660.
- 5-methyl-trans-hex-2-enoyl-ACP + H+ + NADPH -> 5-methyl-hexanoyl-ACP + NADP+ in the cytoplasm. 5mthex2eACP[c][e]:nad[c]P+ oxidoreductase (A-specific) (EC 1.3.1.10), no gene assigned. MetaNetX MNXR27661.
- 5-methyl-hexanoyl-ACP + H+ + Malonyl-[acyl-carrier protein] -> 7-methyl-3-oxo-octanoyl-ACP + acyl carrier protein + CO2 in the cytoplasm. 5-methyl-hexanoyl-ACPmalonyl-[acyl-carrier-protein] C-acyltransferase (decarboxylating) (EC 2.3.1.41), no gene assigned. MetaNetX MNXR47562.
- 7-methyl-3-oxo-octanoyl-ACP + H+ + NADPH <-> 7-methyl-3-hydroxy-octanoyl-ACP + NADP+ in the cytoplasm. 7-methyl-3-oxo-octanoyl-ACPNADP+ oxidoreductase (EC 1.1.1.100), encoded by 324831.17.peg.1334. MetaNetX MNXR27663.
- 7-methyl-3-hydroxy-octanoyl-ACP -> 7-methyl-trans-oct-2-enoyl-ACP + H2O in the cytoplasm. 7-methyl-3-hydroxy-octanoyl-ACP hydro-lyase (EC 4.2.1.59), no gene assigned. MetaNetX MNXR27664.
- 7-methyl-trans-oct-2-enoyl-ACP + H+ + NADH -> 7-methyl-octanoyl-ACP + NAD+ in the cytoplasm. 7-methyl-trans-oct-2-enoyl-ACPNAD+ oxidoreductase (A-specific) (EC 1.3.1.9), no gene assigned. MetaNetX MNXR27714.
- 7-methyl-octanoyl-ACP + H+ + Malonyl-[acyl-carrier protein] -> 9-methyl-3-oxo-decanoyl-ACP + acyl carrier protein + CO2 in the cytoplasm. 7-methyl-octanoyl-ACPmalonyl-[acyl-carrier-protein] C-acyltransferase (decarboxylating) (EC 2.3.1.41), no gene assigned. MetaNetX MNXR47563.
- 9-methyl-3-oxo-decanoyl-ACP + H+ + NADPH <-> 9-methyl-3-hydroxy-decanoyl-ACP + NADP+ in the cytoplasm. 9-methyl-3-oxo-decanoyl-ACPNADP+ oxidoreductase (EC 1.1.1.100), encoded by 324831.17.peg.1334. MetaNetX MNXR27667.
- 9-methyl-3-hydroxy-decanoyl-ACP -> 9-methyl-trans-dec-2-enoyl-ACP + H2O in the cytoplasm. 9-methyl-3-hydroxy-decanoyl-ACP hydro-lyase (EC 4.2.1.59), no gene assigned. MetaNetX MNXR27668.
- 9-methyl-trans-dec-2-enoyl-ACP + H+ + NADPH -> 9-methyl-decanoyl-ACP + NADP+ in the cytoplasm. 9mtdec2eACP[c][e]:nad[c]P+ oxidoreductase (A-specific (EC 1.3.1.10), no gene assigned. MetaNetX MNXR27669.
- 9-methyl-decanoyl-ACP + H+ + Malonyl-[acyl-carrier protein] -> 11-methyl-3-oxo-dodecanoyl-ACP + acyl carrier protein + CO2 in the cytoplasm. 9-methyl-decanoyl-ACPmalonyl-[acyl-carrier-protein] C-acyltransferase (decarboxylating) (EC 2.3.1.41), no gene assigned. MetaNetX MNXR47564.
- 11-methyl-3-oxo-dodecanoyl-ACP + H+ + NADPH <-> 11-methyl-3-hydroxy-dodecanoyl-ACP + NADP+ in the cytoplasm. 11-methyl-3-oxo-dodecanoyl-ACPNADP+ oxidoreductase (EC 1.1.1.100), encoded by 324831.17.peg.1334. MetaNetX MNXR27671.
- 11-methyl-3-hydroxy-dodecanoyl-ACP -> 11-methyl-trans-dodec-2-enoyl-ACP + H2O in the cytoplasm. 11-methyl-3-hydroxy-dodecanoyl-ACP hydro-lyase (EC 4.2.1.59), no gene assigned. MetaNetX MNXR27672.
- 11-methyl-trans-dodec-2-enoyl-ACP + H+ + NADPH -> 11-methyl-dodecanoyl-ACP + NADP+ in the cytoplasm. 11mtddec2eACP[c][e]:nad[c]P+ oxidoreductase (A-specific) (EC 1.3.1.10), no gene assigned. MetaNetX MNXR27673.
- 11-methyl-dodecanoyl-ACP + H+ + Malonyl-[acyl-carrier protein] -> 13-methyl-3-oxo-tetra-decanoyl-ACP + acyl carrier protein + CO2 in the cytoplasm. 11-methyl-dodecanoyl-ACPmalonyl-[acyl-carrier-protein] C-acyltransferase (decarboxylating) (EC 2.3.1.41), no gene assigned. MetaNetX MNXR47565.
- 13-methyl-3-oxo-tetra-decanoyl-ACP + H+ + NADPH <-> 13-methyl-3-hydroxy-tetra-decanoyl-ACP + NADP+ in the cytoplasm. 13-methyl-3-oxo-tetra-decanoyl-ACPNADP+ oxidoreductase (EC 1.1.1.100), encoded by 324831.17.peg.1334. MetaNetX MNXR27675.
- 13-methyl-3-hydroxy-tetra-decanoyl-ACP -> 13-methyl-trans-tetra-dec-2-enoyl-ACP + H2O in the cytoplasm. 13-methyl-3-hydroxy-tetra-decanoyl-ACP hydro-lyase (EC 4.2.1.59), no gene assigned. MetaNetX MNXR27676.
- 13-methyl-trans-tetra-dec-2-enoyl-ACP + H+ + NADPH -> 13-methyl-tetra-decanoyl-ACP + NADP+ in the cytoplasm. 13mtmrs2eACP[c][e]:nad[c]P+ oxidoreductase (A-specific) (EC 1.3.1.10), no gene assigned. MetaNetX MNXR27677.
- 13-methyl-tetra-decanoyl-ACP + H+ + Malonyl-[acyl-carrier protein] -> 15-methyl-3-oxo-hexa-decanoyl-ACP + acyl carrier protein + CO2 in the cytoplasm. 13-methyl-tetra-decanoyl-ACPmalonyl-[acyl-carrier-protein] C-acyltransferase (decarboxylating) (EC 2.3.1.41), no gene assigned. MetaNetX MNXR47566.
- 15-methyl-3-oxo-hexa-decanoyl-ACP + H+ + NADPH <-> 15-methyl-3-hydroxy-hexa-decanoyl-ACP + NADP+ in the cytoplasm. 15-methyl-3-oxo-hexa-decanoyl-ACPNADP+ oxidoreductase (EC 1.1.1.100), encoded by 324831.17.peg.1334. MetaNetX MNXR27679.
- 15-methyl-3-hydroxy-hexa-decanoyl-ACP -> 15-methyl-trans-hexa-dec-2-enoyl-ACP + H2O in the cytoplasm. 15-methyl-3-hydroxy-hexa-decanoyl-ACP hydro-lyase (EC 4.2.1.59), no gene assigned. MetaNetX MNXR27680.
- 15-methyl-trans-hexa-dec-2-enoyl-ACP + H+ + NADH -> 15-methyl-hexa-decanoyl-ACP + NAD+ in the cytoplasm. 15-methyl-trans-hexa-dec-2-enoyl-ACPNAD+ oxidoreductase (A-specific) (EC 1.3.1.9), no gene assigned. MetaNetX MNXR27718.
- 2-methylbutanoyl-ACP,2-methylbutyryl-ACP + H+ + Malonyl-[acyl-carrier protein] -> 4-methyl-3-oxo-hexanoyl-ACP + acyl carrier protein + CO2 in the cytoplasm. 4-methyl-3-oxo-hexanoyl-ACPmalonyl-[acyl-carrier-protein] C-acyltransferase (decarboxylating) (EC 2.3.1.41), no gene assigned. MetaNetX MNXR47554.
- 4-methyl-3-oxo-hexanoyl-ACP + H+ + NADPH <-> 4-methyl-3-hydroxy-hexanoyl-ACP + NADP+ in the cytoplasm. 4-methyl-3-oxo-hexanoyl-ACPNADP+ oxidoreductase (EC 1.1.1.100), encoded by 324831.17.peg.1334. MetaNetX MNXR27634.
- 4-methyl-3-hydroxy-hexanoyl-ACP -> 4-methyl-trans-hex-2-enoyl-ACP + H2O in the cytoplasm. 4-methyl-3-hydroxy-hexanoyl-ACP hydro-lyase (EC 4.2.1.59), no gene assigned. MetaNetX MNXR27635.
- 4-methyl-trans-hex-2-enoyl-ACP + H+ + NADPH -> 4-methyl-hexanoyl-ACP + NADP+ in the cytoplasm. 4mthex2eACP[c][e]:nad[c]P+ oxidoreductase (A-specific) (EC 1.3.1.10), no gene assigned. MetaNetX MNXR27636.
- 4-methyl-hexanoyl-ACP + H+ + Malonyl-[acyl-carrier protein] -> 6-methyl-3-oxo-octanoyl-ACP + acyl carrier protein + CO2 in the cytoplasm. 4-methyl-hexanoyl-ACPmalonyl-[acyl-carrier-protein] C-acyltransferase (decarboxylating) (EC 2.3.1.41), no gene assigned. MetaNetX MNXR47555.
- 6-methyl-3-oxo-octanoyl-ACP + H+ + NADPH <-> 6-methyl-3-hydroxy-octanoyl-ACP + NADP+ in the cytoplasm. 6-methyl-3-oxo-octanoyl-ACPNADP+ oxidoreductase (EC 1.1.1.100), encoded by 324831.17.peg.1334. MetaNetX MNXR27638.
- 6-methyl-3-hydroxy-octanoyl-ACP -> 6-methyl-trans-oct-2-enoyl-ACP + H2O in the cytoplasm. 6-methyl-3-hydroxy-octanoyl-ACP hydro-lyase (EC 4.2.1.59), no gene assigned. MetaNetX MNXR27639.
- 6-methyl-trans-oct-2-enoyl-ACP + H+ + NADPH -> 6-methyl-octanoyl-ACP + NADP+ in the cytoplasm. 6mtoct2eACP[c][e]:nad[c]P+ oxidoreductase (A-specific) (EC 1.3.1.10), no gene assigned. MetaNetX MNXR27640.
- 6-methyl-octanoyl-ACP + H+ + Malonyl-[acyl-carrier protein] -> 8-methyl-3-oxo-decanoyl-ACP + acyl carrier protein + CO2 in the cytoplasm. 6-methyl-octanoyl-ACPmalonyl-[acyl-carrier-protein] C-acyltransferase (decarboxylating) (EC 2.3.1.41), no gene assigned. MetaNetX MNXR47556.
- 8-methyl-3-oxo-decanoyl-ACP + H+ + NADPH <-> 8-methyl-3-hydroxy-decanoyl-ACP + NADP+ in the cytoplasm. 8-methyl-3-oxo-decanoyl-ACPNADP+ oxidoreductase (EC 1.1.1.100), encoded by 324831.17.peg.1334. MetaNetX MNXR27642.
- 8-methyl-3-hydroxy-decanoyl-ACP -> 8-methyl-trans-dec-2-enoyl-ACP + H2O in the cytoplasm. 8-methyl-3-hydroxy-decanoyl-ACP hydro-lyase (EC 4.2.1.59), no gene assigned. MetaNetX MNXR27643.
- 8-methyl-trans-dec-2-enoyl-ACP + H+ + NADH -> 8-methyl-decanoyl-ACP + NAD+ in the cytoplasm. 8-methyl-trans-dec-2-enoyl-ACPNAD+ oxidoreductase (A-specific) (EC 1.3.1.9), no gene assigned. MetaNetX MNXR27709.
- 8-methyl-decanoyl-ACP + H+ + Malonyl-[acyl-carrier protein] -> 10-methyl-3-oxo-dodecanoyl-ACP + acyl carrier protein + CO2 in the cytoplasm. 8-methyl-decanoyl-ACPmalonyl-[acyl-carrier-protein] C-acyltransferase (decarboxylating) (EC 2.3.1.41), no gene assigned. MetaNetX MNXR47557.
- 10-methyl-3-oxo-dodecanoyl-ACP + H+ + NADPH <-> 10-methyl-3-hydroxy-dodecanoyl-ACP + NADP+ in the cytoplasm. 10-methyl-3-oxo-dodecanoyl-ACPNADP+ oxidoreductase (EC 1.1.1.100), encoded by 324831.17.peg.1334. MetaNetX MNXR27646.
- 10-methyl-3-hydroxy-dodecanoyl-ACP -> 10-methyl-trans-dodec-2-enoyl-ACP + H2O in the cytoplasm. 10-methyl-3-hydroxy-dodecanoyl-ACP hydro-lyase (EC 4.2.1.59), no gene assigned. MetaNetX MNXR27647.
- 10-methyl-trans-dodec-2-enoyl-ACP + H+ + NADH -> 10-methyl-dodecanoyl-ACP + NAD+ in the cytoplasm. 10-methyl-trans-dodec-2-enoyl-ACPNAD+ oxidoreductase (A-specific) (EC 1.3.1.9), no gene assigned. MetaNetX MNXR27710.
- 10-methyl-dodecanoyl-ACP + H+ + Malonyl-[acyl-carrier protein] -> 12-methyl-3-oxo-tetra-decanoyl-ACP + acyl carrier protein + CO2 in the cytoplasm. 10-methyl-dodecanoyl-ACPmalonyl-[acyl-carrier-protein] C-acyltransferase (decarboxylating) (EC 2.3.1.41), no gene assigned. MetaNetX MNXR47558.
- 12-methyl-3-oxo-tetra-decanoyl-ACP + H+ + NADPH <-> 12-methyl-3-hydroxy-tetra-decanoyl-ACP + NADP+ in the cytoplasm. 12-methyl-3-oxo-tetra-decanoyl-ACPNADP+ oxidoreductase (EC 1.1.1.100), encoded by 324831.17.peg.1334. MetaNetX MNXR27650.
- 12-methyl-3-hydroxy-tetra-decanoyl-ACP -> 12-methyl-trans-tetra-dec-2-enoyl-ACP + H2O in the cytoplasm. 12-methyl-3-hydroxy-tetra-decanoyl-ACP hydro-lyase (EC 4.2.1.59), no gene assigned. MetaNetX MNXR27651.
- 12-methyl-trans-tetra-dec-2-enoyl-ACP + H+ + NADPH -> 12-methyl-tetra-decanoyl-ACP + NADP+ in the cytoplasm. 12mtmrs2eACP[c][e]:nad[c]P+ oxidoreductase (A-specific) (EC 1.3.1.10), no gene assigned. MetaNetX MNXR27652.
- 12-methyl-tetra-decanoyl-ACP + H+ + Malonyl-[acyl-carrier protein] -> 14-methyl-3-oxo-hexa-decanoyl-ACP + acyl carrier protein + CO2 in the cytoplasm. 12-methyl-tetra-decanoyl-ACPmalonyl-[acyl-carrier-protein] C-acyltransferase (decarboxylating) (EC 2.3.1.41), no gene assigned. MetaNetX MNXR47559.
- 14-methyl-3-oxo-hexa-decanoyl-ACP + H+ + NADPH <-> 14-methyl-3-hydroxy-hexa-decanoyl-ACP + NADP+ in the cytoplasm. 14-methyl-3-oxo-hexa-decanoyl-ACPNADP+ oxidoreductase (EC 1.1.1.100), encoded by 324831.17.peg.1334. MetaNetX MNXR27654.
- 14-methyl-3-hydroxy-hexa-decanoyl-ACP -> 14-methyl-trans-hexa-dec-2-enoyl-ACP + H2O in the cytoplasm. 14-methyl-3-hydroxy-hexa-decanoyl-ACP hydro-lyase (EC 4.2.1.59), no gene assigned. MetaNetX MNXR27655.
- 14-methyl-trans-hexa-dec-2-enoyl-ACP + H+ + NADPH -> 14-methyl-hexa-decanoyl-ACP + NADP+ in the cytoplasm. 14mtpalm2eACP[c][e]:nad[c]P+ oxidoreductase (A-specific) (EC 1.3.1.10), no gene assigned. MetaNetX MNXR27656.
- ATP + CoA + octadecanoate (n-C18:0) -> AMP + Diphosphate + Stearoyl-CoA (n-C18:0CoA) in the cytoplasm. C180 Fatty Acid Activation (EC 6.2.1.3), no gene assigned.
- 8 CO2 + 9 CoA + 7 H2O + 15 NADP+ + octadecenoate (n-C18:1) -> Acetyl-CoA + 22 H+ + 8 Malonyl-CoA + 15 NADPH in the cytoplasm. b-ketoacyl synthetase (n-C18:1), reversed (EC 2.3.1.41), no gene assigned. MetaNetX MNXR94319.

Subsystem: Fatty acid synthesis